glyoxylate assimilation in Citrobacter portucalensis
Subsystem of Citrobacter_portucalensis_Metacyc (JunGeng/Microbiota-D3), a genome-scale metabolic model of Citrobacter portucalensis. It holds 5 reactions and 6 genes.

1. carbonic anhydrase;carbonate dehydratase;beta-carbonic anhydrase, EC 4.2.1.1
   hydrogencarbonate + H+ ⇌ CO2 + H2O  (system)
   Genes: LY264_RS05520 [WP_003826059.1]
   Evidence: PMID 2433278

2. acrylyl-CoA reductase, EC 1.3.1.84
   acryloyl-CoA + NADPH + H+ → NADP+ + propanoyl-CoA  (system)
   Genes: WP_079934964.1

3. malonic semialdehyde reductase;malonate semialdehyde reductase;3-hydroxypropionate:NADP+ oxidoreductase, EC 1.1.1.298
   3-oxopropanoate + NADPH + H+ → 3-hydroxypropanoate + NADP+  (system)
   Genes: WP_020996406.1

4. acetyl-CoA carboxyltransferase;acetyl-CoA carboxylase;acetyl-CoA carboxytransferase;acetyl/propionyl-coa carboxylase alpha chain;Biotin carboxylase;acetyl CoA carboxytransferase, EC 2.1.3.15
   acetyl-CoA + a [BCCP dimer]-N6-carboxybiotinyl-L-lysine → malonyl-CoA + a [BCCP dimer]-N6-biotinyl-L-lysine  (system)
   Genes: accA [WP_003829164.1] or WP_003834797.1

5. biotin carboxylase;Biotin carboxylase, EC 6.3.4.14
   ATP + hydrogencarbonate + a [BCCP dimer]-N6-biotinyl-L-lysine → ADP + H+ + phosphate + a [BCCP dimer]-N6-carboxybiotinyl-L-lysine  (system)
   Genes: accC [WP_003828838.1]

Genes: LY264_RS05520, WP_079934964.1, WP_020996406.1, accA, WP_003834797.1, accC